Caprolactam degradation - Mycobacterium tuberculosis CCDC5180
KEGG pathway mtl00930
Organism: Mycobacterium tuberculosis CCDC5180 (Prokaryotes > Bacteria > Actinomycetota > Mycobacterium)
Genes are placed on KEGG's reference pathway by orthology. The organism may not use every step.
Class: Metabolism > Xenobiotics biodegradation and metabolism

Reactions:
5-Carboxy-2-pentenoyl-CoA => (3S)-3-Hydroxyadipyl-CoA. 5-Carboxy-2-pentenoyl-CoA + H2O <=> (3S)-3-Hydroxyadipyl-CoA (R06942, EC 4.2.1.17). Catalysed by enoyl-CoA hydratase: CCDC5180_0980, CCDC5180_2263, CCDC5180_1360, CCDC5180_2761; 3-hydroxyacyl-CoA dehydrogenase / enoyl-CoA hydratase / 3-hydroxybutyryl-CoA epimerase: CCDC5180_0788.
(3S)-3-Hydroxyadipyl-CoA => 3-Oxoadipyl-CoA. (3S)-3-Hydroxyadipyl-CoA + NAD+ <=> 3-Oxoadipyl-CoA + NADH + H+ (R06941, EC 1.1.1.35). Catalysed by 3-hydroxyacyl-CoA dehydrogenase / enoyl-CoA hydratase / 3-hydroxybutyryl-CoA epimerase: CCDC5180_0788.
Cyclohexane => Cyclohexanol. Cyclohexane + Oxygen + NADH + H+ <=> Cyclohexanol + NAD+ + H2O (R06945, EC 1.14.15.3). Catalysed by alkane 1-monooxygenase: CCDC5180_2963.
